B_longum_subsp_infantis (behzadk/ParaGEM): Exchange and demand reactions
Organism: an organism or community that the file does not name
138 reactions.

Boundary reactions, extracellular space, both ways: D-Glucose; H2O; H+; 2-Phosphoglycolate; L-Leucine; L-alanine-D-glutamate-meso-2,6-diaminoheptanedioate; L-Alanine; 4-Hydroxy-L-threonine; Chloride; L-alanine-D-glutamate-meso-2,6-diaminoheptanedioate-D-alanine; Dextrin; L-Arabinose; L Arabinitol; Acetaldehyde; N-Acetyl-D-glucosamine; Acetate; Choline; N-Acetylneuraminate; Phosphate; Ammonium; Adenine; D-Alanyl-D-alanine; D-Alanine; L-Glutamine; Glycine; L-Serine; L-Threonine; L-Arginine; Cys-Gly; Maltose; Amylose (n=300 repeat units, alpha-1,4-glc); N-Acetyl-D-glucosamine(anhydrous)N-Acetylmuramic acid; D Arabinose; Fe3+; L-Aspartate; L-Phenylalanine; Potassium; L-Proline; Beta-Alanine; Cellobiose; Benzoate; Calcium; Cellulose (n=6 repeating units); Citrate; Magnesium; Mn2+; Co2+; Zinc; Succinate; CO2; Cu2+; L-Glutamate; Cytidine; Decanoate (n-C10:0); 2-Dehydro-3-deoxy-D-gluconate; D-Lactate; Dimethyl sulfide; Dimethyl sulfoxide; D-Serine; DTMP; Tetradecanoate (n-C14:0); Ethanolamine; H2; Formaldehyde; Fe2+; Folate; L-Fucose; D-Galactose; D-Glucosamine 6-phosphate; D-Glucosamine; Beta-1,3/1,4-glucan (Barley, n=6, Glc beta1->3,4 Glc); Beta-1,3/1,4-glucan (Barley, n=4, Glc beta1->3,4 Glc); D-Glutamate; Glycerol 3-phosphate; D-Glyceraldehyde; Glycine betaine; Glycogen (n=1500 repeat units) (glc alpha 1,4/6 glc); Glycerol; Guanine; Hydrogen sulfide; L-Histidine; 4-Hydroxyphenylacetate; Hypoxanthine; L-Isoleucine; Myo-Inositol; Alpha L Arabinan; Lactose; Laminaribiose; Maltoheptaose; Maltohexaose; Maltotetraose; D-Mannose 1-phosphate; D-Mannose 6-phosphate; Two linked disacharide pentapeptide murein units (uncrosslinked, middle of chain); Two disacharide linked murein units, pentapeptide crosslinked tetrapeptide (A2pm->D-ala) (middle of chain); Two disacharide linked murein units, pentapeptide corsslinked tripeptide (A2pm->A2pm) (middle of chain); Three linked disacharide pentapeptide murein units (uncrosslinked, middle of chain); Three disacharide linked murein units (pentapeptide crosslinked tetrapeptide (A2pm->D-ala) tetrapeptide corsslinked tetrapeptide (A2pm->D-ala)) (middle of chain); Melibiose; L-Methionine; L-Methionine Sulfoxide; L-methionine-R-sulfoxide; S-Methyl-L-methionine; Undecaprenyl-diphospho-N-acetylmuramoyl-(N-acetylglucosamine)-L-ala-D-glu-meso-2,6-diaminopimeloyl-D-ala-D-ala; Undecaprenyl diphosphate; Nitrite; UMP; Undecaprenyl diphosphate galactose-rhamnose-mannose-abequose-acetyl; Propionate (n-C3:0); Phosphonate; Putrescine; Sulfate; Urate; L-Tryptophan; L-Tyrosine; L-Valine; Raffinose; Spermidine; D-Ribose; Salmochelin-S4-Fe-III; Salmochelin-S4; D-Sorbitol; Shikimate; Sucrose; Thiamin; Trehalose; Trithionate; Uracil; Xanthine; Xylan (4 backbone units, 1 glcur side chain); Xylotriose; D-Xylose; Xylobiose.

Boundary reactions, cytosol, leaves the system: P-Cresol; 4-Hydroxy-benzyl alcohol; 5'-deoxyribose; (2R,4S)-2-methyl-2,3,3,4-tetrahydroxytetrahydrofuran.

Boundary reactions, extracellular space, leaves the system: L-Cysteine.